A KEGG organism pathway
Organism: Mammaliicoccus vitulinus (Prokaryotes > Bacteria > Bacilli > Mammaliicoccus)
Genes are placed on KEGG's reference pathway by orthology. The organism may not use every step.

[Reaction sequence 1]
1) GTP => 2,5-Diamino-6-(5-phospho-D-ribosylamino)pyrimidin-4(3H)-one. GTP + 4 H2O <=> Formate + 2,5-Diamino-6-(5-phospho-D-ribosylamino)pyrimidin-4(3H)-one + 2 Orthophosphate (R00425, EC 3.5.4.25). Catalysed by 3,4-dihydroxy 2-butanone 4-phosphate synthase / GTP cyclohydrolase II: ribB (I6J10_06370).
2) 2,5-Diamino-6-(5-phospho-D-ribosylamino)pyrimidin-4(3H)-one => 5-Amino-6-(5'-phosphoribosylamino)uracil. 2,5-Diamino-6-(5-phospho-D-ribosylamino)pyrimidin-4(3H)-one + H2O <=> 5-Amino-6-(5'-phosphoribosylamino)uracil + Ammonia (R03459, EC 3.5.4.26). Catalysed by diaminohydroxyphosphoribosylaminopyrimidine deaminase / 5-amino-6-(5-phosphoribosylamino)uracil reductase: ribD (I6J10_06380).
3) 5-Amino-6-(5'-phosphoribosylamino)uracil => 5-Amino-6-(5'-phospho-D-ribitylamino)uracil. 5-Amino-6-(5'-phospho-D-ribitylamino)uracil + NADP+ <=> 5-Amino-6-(5'-phosphoribosylamino)uracil + NADPH + H+ (R03458, EC 1.1.1.193). Catalysed by diaminohydroxyphosphoribosylaminopyrimidine deaminase / 5-amino-6-(5-phosphoribosylamino)uracil reductase: ribD.
4) 5-Amino-6-(5'-phospho-D-ribitylamino)uracil => 5-Amino-6-(1-D-ribitylamino)uracil. 5-Amino-6-(5'-phospho-D-ribitylamino)uracil + H2O <=> 5-Amino-6-(1-D-ribitylamino)uracil + Orthophosphate (R07280, EC 3.1.3.104). Catalysed by 5-amino-6-(5-phospho-D-ribitylamino)uracil phosphatase: I6J10_01945.
5) New starting compound: D-Ribulose 5-phosphate => L-3,4-Dihydroxybutan-2-one 4-phosphate. D-Ribulose 5-phosphate <=> L-3,4-Dihydroxybutan-2-one 4-phosphate + Formate (R07281, EC 4.1.99.12). Catalysed by 3,4-dihydroxy 2-butanone 4-phosphate synthase / GTP cyclohydrolase II: ribB.
6) 5-Amino-6-(1-D-ribitylamino)uracil + L-3,4-Dihydroxybutan-2-one 4-phosphate => 6,7-Dimethyl-8-(D-ribityl)lumazine. 5-Amino-6-(1-D-ribitylamino)uracil + L-3,4-Dihydroxybutan-2-one 4-phosphate <=> 6,7-Dimethyl-8-(D-ribityl)lumazine + 2 H2O + Orthophosphate (R04457, EC 2.5.1.78). Catalysed by 6,7-dimethyl-8-ribityllumazine synthase: I6J10_06365.
7) 6,7-Dimethyl-8-(D-ribityl)lumazine => Riboflavin. 2 6,7-Dimethyl-8-(D-ribityl)lumazine <=> Riboflavin + 5-Amino-6-(1-D-ribitylamino)uracil (R00066, EC 2.5.1.9). Catalysed by riboflavin synthase: I6J10_06375.
8) Riboflavin => FMN. ATP + Riboflavin <=> ADP + FMN (R00549, EC 2.7.1.26). Catalysed by riboflavin kinase / FMN adenylyltransferase: I6J10_03615.
9) FMN => FAD. ATP + FMN <=> Diphosphate + FAD (R00161, EC 2.7.7.2). Catalysed by riboflavin kinase / FMN adenylyltransferase: I6J10_03615.

[Reaction sequence 2]
1) Chorismate <=> Isochorismate (R01717, EC 5.4.4.2). Catalysed by menaquinone-specific isochorismate synthase: I6J10_02230.
2) Isochorismate => 2-Succinyl-5-enolpyruvyl-6-hydroxy-3-cyclohexene-1-carboxylate. Isochorismate + 2-Oxoglutarate <=> 2-Succinyl-5-enolpyruvyl-6-hydroxy-3-cyclohexene-1-carboxylate + CO2 (R08165, EC 2.2.1.9). Catalysed by 2-succinyl-5-enolpyruvyl-6-hydroxy-3-cyclohexene-1-carboxylate synthase: menD (I6J10_02235).
3) 2-Succinyl-5-enolpyruvyl-6-hydroxy-3-cyclohexene-1-carboxylate => (1R,6R)-6-Hydroxy-2-succinylcyclohexa-2,4-diene-1-carboxylate. 2-Succinyl-5-enolpyruvyl-6-hydroxy-3-cyclohexene-1-carboxylate <=> (1R,6R)-6-Hydroxy-2-succinylcyclohexa-2,4-diene-1-carboxylate + Pyruvate (R08166, EC 4.2.99.20). Catalysed by 2-succinyl-6-hydroxy-2,4-cyclohexadiene-1-carboxylate synthase: menH (I6J10_02240).
4) (1R,6R)-6-Hydroxy-2-succinylcyclohexa-2,4-diene-1-carboxylate => 2-Succinylbenzoate. 2-Succinylbenzoate + H2O <=> (1R,6R)-6-Hydroxy-2-succinylcyclohexa-2,4-diene-1-carboxylate (R04031, EC 4.2.1.113). Catalysed by o-succinylbenzoate synthase: menC (I6J10_06545).
5) 2-Succinylbenzoate => 2-Succinylbenzoyl-CoA. ATP + 2-Succinylbenzoate + CoA <=> AMP + Diphosphate + 2-Succinylbenzoyl-CoA (R04030, EC 6.2.1.26). Catalysed by o-succinylbenzoate---CoA ligase: menE (I6J10_06550).
6) 2-Succinylbenzoyl-CoA => 1,4-Dihydroxy-2-naphthoyl-CoA. 2-Succinylbenzoyl-CoA <=> 1,4-Dihydroxy-2-naphthoyl-CoA + H2O (R07263, EC 4.1.3.36). Catalysed by naphthoate synthase: menB (I6J10_02245).
7) 1,4-Dihydroxy-2-naphthoyl-CoA => 1,4-Dihydroxy-2-naphthoate. 1,4-Dihydroxy-2-naphthoyl-CoA + H2O <=> 1,4-Dihydroxy-2-naphthoate + CoA (R07262, EC 3.1.2.28). Catalysed by 1,4-dihydroxy-2-naphthoyl-CoA hydrolase: I6J10_01775.
8) 1,4-Dihydroxy-2-naphthoate + all-trans-Polyprenyl diphosphate => Demethylmenaquinol. all-trans-Polyprenyl diphosphate + 1,4-Dihydroxy-2-naphthoate <=> Demethylmenaquinol + Diphosphate + CO2 (R10757, EC 2.5.1.74). Catalysed by 1,4-dihydroxy-2-naphthoate polyprenyltransferase: I6J10_02225.
9) Demethylmenaquinol => Menaquinol. Demethylmenaquinol + S-Adenosyl-L-methionine <=> Menaquinol + S-Adenosyl-L-homocysteine (R09736, EC 2.1.1.163). Catalysed by demethylmenaquinone methyltransferase / 2-methoxy-6-polyprenyl-1,4-benzoquinol methylase: I6J10_04790.

[Reaction sequence 3]
1) L-Glutamyl-tRNA(Glu) => (S)-4-Amino-5-oxopentanoate. L-Glutamyl-tRNA(Glu) + NADPH + H+ <=> (S)-4-Amino-5-oxopentanoate + tRNA(Glu) + NADP+ (R04109, EC 1.2.1.70). Catalysed by glutamyl-tRNA reductase: I6J10_05855.
2) (S)-4-Amino-5-oxopentanoate => 5-Aminolevulinate. 5-Aminolevulinate <=> (S)-4-Amino-5-oxopentanoate (R02272, EC 5.4.3.8). Catalysed by glutamate-1-semialdehyde 2,1-aminomutase: hemL (I6J10_05830), I6J10_06995.
3) 5-Aminolevulinate => Porphobilinogen. 2 5-Aminolevulinate <=> Porphobilinogen + 2 H2O (R00036, EC 4.2.1.24). Catalysed by porphobilinogen synthase: hemB (I6J10_05835).
4) Porphobilinogen => Hydroxymethylbilane. 4 Porphobilinogen + H2O <=> Hydroxymethylbilane + 4 Ammonia (R00084, EC 2.5.1.61). Catalysed by hydroxymethylbilane synthase: hemC (I6J10_05845).
5) Hydroxymethylbilane => Uroporphyrinogen III. Hydroxymethylbilane <=> Uroporphyrinogen III + H2O (R03165, EC 4.2.1.75). Catalysed by uroporphyrinogen-III synthase: I6J10_05840.
6) Uroporphyrinogen III => Coproporphyrinogen III. Uroporphyrinogen III <=> Coproporphyrinogen III + 4 CO2 (R03197, EC 4.1.1.37). Catalysed by uroporphyrinogen decarboxylase: hemE (I6J10_06625).
7) Coproporphyrinogen III => Coproporphyrin III. Coproporphyrinogen III + 3 Oxygen <=> Coproporphyrin III + 3 Hydrogen peroxide (R04178, EC 1.3.3.15). Catalysed by protoporphyrinogen/coproporphyrinogen III oxidase: I6J10_06615.
8) Coproporphyrin III => Fe-coproporphyrin III. Fe-coproporphyrin III + 2 H+ <=> Coproporphyrin III + Fe2+ (R11329, EC 4.99.1.9). Catalysed by protoporphyrin/coproporphyrin ferrochelatase: I6J10_06620.
9) Fe-coproporphyrin III => Heme. Fe-coproporphyrin III + 2 Hydrogen peroxide <=> Heme + 2 CO2 + 4 H2O (R11522, EC 1.3.98.5). Catalysed by hydrogen peroxide-dependent heme synthase: I6J10_12110.

[Reaction sequence 4]
1) L-Glutamyl-tRNA(Glu) => (S)-4-Amino-5-oxopentanoate. Reaction R04109 (I6J10_05855), as in step 1 of reaction sequence 3.
2) (S)-4-Amino-5-oxopentanoate => 5-Aminolevulinate. Reaction R02272 (hemL, I6J10_06995), as in step 2 of reaction sequence 3.
3) 5-Aminolevulinate => Porphobilinogen. Reaction R00036 (hemB), as in step 3 of reaction sequence 3.
4) Porphobilinogen => Hydroxymethylbilane. Reaction R00084 (hemC), as in step 4 of reaction sequence 3.
5) Hydroxymethylbilane => Uroporphyrinogen III. Reaction R03165 (I6J10_05840), as in step 5 of reaction sequence 3.
6) Uroporphyrinogen III => Precorrin 2. 2 S-Adenosyl-L-methionine + Uroporphyrinogen III <=> 2 S-Adenosyl-L-homocysteine + Precorrin 2 (R03194, EC 2.1.1.107). Catalysed by uroporphyrin-III C-methyltransferase: cobA (I6J10_10220).
7) Precorrin 2 => Sirohydrochlorin. Precorrin 2 + NAD+ <=> Sirohydrochlorin + NADH + H+ (R03947, EC 1.3.1.76). Catalysed by precorrin-2 dehydrogenase: I6J10_10210.
8) Sirohydrochlorin => Siroheme. Siroheme + 2 H+ <=> Fe2+ + Sirohydrochlorin (R02864, EC 4.99.1.4). Catalysed by sirohydrochlorin ferrochelatase: I6J10_10215.

[Reaction sequence 5]
1) UMP <=> UDP. ATP + UMP <=> ADP + UDP (R00158, EC 2.7.4.22). Catalysed by uridylate kinase: I6J10_03460.
2) UDP <=> UTP. ATP + UDP <=> ADP + UTP (R00156, EC 2.7.4.6). Catalysed by nucleoside-diphosphate kinase: ndk (I6J10_04780).
3) UTP => CTP. ATP + UTP + Ammonia <=> ADP + Orthophosphate + CTP (R00571, EC 6.3.4.2). Catalysed by CTP synthase: I6J10_07995. Alternatively: ATP + UTP + L-Glutamine + H2O <=> ADP + Orthophosphate + CTP + L-Glutamate (R00573, EC 6.3.4.2). Catalysed by CTP synthase: I6J10_07995.
4) CTP <=> CDP. ATP + CDP <=> ADP + CTP (R00570, EC 2.7.4.6). Catalysed by nucleoside-diphosphate kinase: ndk.

[Reaction sequence 6]
1) L-Valine <=> 3-Methyl-2-oxobutanoic acid. L-Valine + 2-Oxoglutarate <=> 3-Methyl-2-oxobutanoic acid + L-Glutamate (R01214, EC 2.6.1.42). Catalysed by branched-chain amino acid aminotransferase: I6J10_02995, I6J10_12000.
2) 3-Methyl-2-oxobutanoic acid => 2-Dehydropantoate. 5,10-Methylenetetrahydrofolate + 3-Methyl-2-oxobutanoic acid + H2O <=> Tetrahydrofolate + 2-Dehydropantoate (R01226, EC 2.1.2.11). Catalysed by 3-methyl-2-oxobutanoate hydroxymethyltransferase: panB (I6J10_00205).
3) 2-Dehydropantoate => (R)-Pantoate. (R)-Pantoate + NADP+ <=> 2-Dehydropantoate + NADPH + H+ (R02472, EC 1.1.1.169). Catalysed by 2-dehydropantoate 2-reductase: I6J10_00200.
4) New starting compound: L-Aspartate => beta-Alanine. L-Aspartate <=> beta-Alanine + CO2 (R00489, EC 4.1.1.11). Catalysed by aspartate 1-decarboxylase: I6J10_09580.
5) (R)-Pantoate + beta-Alanine => Pantothenate. ATP + (R)-Pantoate + beta-Alanine <=> AMP + Diphosphate + Pantothenate (R02473, EC 6.3.2.1). Catalysed by pantoate--beta-alanine ligase: I6J10_00210.

[Reaction sequence 7]
1) Pantothenate => D-4'-Phosphopantothenate. ATP + Pantothenate <=> ADP + D-4'-Phosphopantothenate (R03018, EC 2.7.1.33). Catalysed by type I pantothenate kinase: I6J10_11215; type II pantothenate kinase: coaW (I6J10_08010).
2) D-4'-Phosphopantothenate => (R)-4'-Phosphopantothenoyl-L-cysteine. CTP + D-4'-Phosphopantothenate + L-Cysteine <=> CMP + Diphosphate + (R)-4'-Phosphopantothenoyl-L-cysteine (R04231, EC 6.3.2.5). Catalysed by phosphopantothenoylcysteine decarboxylase / phosphopantothenate---cysteine ligase: coaBC (I6J10_03185).
3) (R)-4'-Phosphopantothenoyl-L-cysteine => Pantetheine 4'-phosphate. (R)-4'-Phosphopantothenoyl-L-cysteine <=> Pantetheine 4'-phosphate + CO2 (R03269, EC 4.1.1.36). Catalysed by phosphopantothenoylcysteine decarboxylase / phosphopantothenate---cysteine ligase: coaBC.
4) Pantetheine 4'-phosphate => Dephospho-CoA. ATP + Pantetheine 4'-phosphate <=> Diphosphate + Dephospho-CoA (R03035, EC 2.7.7.3). Catalysed by pantetheine-phosphate adenylyltransferase: coaD (I6J10_02840).
5) Dephospho-CoA => CoA. ATP + Dephospho-CoA <=> ADP + CoA (R00130, EC 2.7.1.24). Catalysed by dephospho-CoA kinase: I6J10_05930.

[Reaction sequence 8]
1) GTP => (8S)-3',8-Cyclo-7,8-dihydroguanosine 5'-triphosphate. GTP + S-Adenosyl-L-methionine + Reduced acceptor <=> (8S)-3',8-Cyclo-7,8-dihydroguanosine 5'-triphosphate + 5'-Deoxyadenosine + L-Methionine + Acceptor (R09394, EC 4.1.99.22). Catalysed by GTP 3',8-cyclase: moaA (I6J10_08550).
2) (8S)-3',8-Cyclo-7,8-dihydroguanosine 5'-triphosphate => Precursor Z. (8S)-3',8-Cyclo-7,8-dihydroguanosine 5'-triphosphate + H2O <=> Precursor Z + Diphosphate (R11372, EC 4.6.1.17). Catalysed by cyclic pyranopterin monophosphate synthase: moaC (I6J10_08580).
3) Precursor Z => Molybdopterin. Precursor Z + 2 Thiocarboxy-[sulfur-carrier protein] <=> Molybdopterin + 2 Sulfur-carrier protein (R09395, EC 2.8.1.12). Catalysed by molybdopterin synthase catalytic subunit: I6J10_08565.
4) Molybdopterin => Adenylated molybdopterin. ATP + Molybdopterin <=> Diphosphate + Adenylated molybdopterin (R09726, EC 2.7.7.75). Catalysed by molybdopterin adenylyltransferase: I6J10_08585.
5) Adenylated molybdopterin => Molybdoenzyme molybdenum cofactor. Adenylated molybdopterin + Molybdate <=> Molybdoenzyme molybdenum cofactor + AMP + H2O (R09735, EC 2.10.1.1). Catalysed by molybdopterin molybdotransferase: I6J10_08575.

[Reaction sequence 9]
1) IMP => N6-(1,2-Dicarboxyethyl)-AMP. GTP + IMP + L-Aspartate <=> GDP + Orthophosphate + N6-(1,2-Dicarboxyethyl)-AMP (R01135, EC 6.3.4.4). Catalysed by adenylosuccinate synthase: I6J10_10950.
2) N6-(1,2-Dicarboxyethyl)-AMP => AMP. N6-(1,2-Dicarboxyethyl)-AMP <=> Fumarate + AMP (R01083, EC 4.3.2.2). Catalysed by adenylosuccinate lyase: purB (I6J10_07250).
3) AMP => ADP. ATP + AMP <=> 2 ADP (R00127, EC 2.7.4.3). Catalysed by adenylate kinase: I6J10_08355.
4) ADP => ATP. ATP + NDP <=> ADP + Nucleoside triphosphate (R00331, EC 2.7.4.6). Catalysed by nucleoside-diphosphate kinase: ndk.

[Reaction sequence 10]
1) Tetrahydrofolate => 5,10-Methylenetetrahydrofolate. 5,10-Methylenetetrahydrofolate + Glycine + H2O <=> Tetrahydrofolate + L-Serine (R00945, EC 2.1.2.1). Catalysed by glycine hydroxymethyltransferase: I6J10_07915.
2) 5,10-Methylenetetrahydrofolate <=> 5,10-Methenyltetrahydrofolate. 5,10-Methylenetetrahydrofolate + NADP+ <=> 5,10-Methenyltetrahydrofolate + NADPH (R01220, EC 1.5.1.5). Catalysed by methylenetetrahydrofolate dehydrogenase (NADP+) / methenyltetrahydrofolate cyclohydrolase: folD (I6J10_02475).
3) 5,10-Methenyltetrahydrofolate <=> 10-Formyltetrahydrofolate. 5,10-Methenyltetrahydrofolate + H2O <=> 10-Formyltetrahydrofolate + H+ (R01655, EC 3.5.4.9). Catalysed by methylenetetrahydrofolate dehydrogenase (NADP+) / methenyltetrahydrofolate cyclohydrolase: folD.
4) 10-Formyltetrahydrofolate => Tetrahydrofolate. Tetrahydrofolate + Formate + ATP <=> ADP + Orthophosphate + 10-Formyltetrahydrofolate (R00943, EC 6.3.4.3). Catalysed by formate--tetrahydrofolate ligase: I6J10_06165.

[Reaction sequence 11]
1) Octanoyl-[acp] => [Glycine cleavage system H]-N6-octanoyl-L-lysine. Octanoyl-[acp] + Glycine cleavage system H <=> [Glycine cleavage system H]-N6-octanoyl-L-lysine + Acyl-carrier protein (R12428, EC 2.3.1.181). Catalysed by lipoyl(octanoyl) transferase: I6J10_05110.
2) [Glycine cleavage system H]-N6-octanoyl-L-lysine => Dihydrolipoylprotein. [Glycine cleavage system H]-N6-octanoyl-L-lysine + [Fe-S] cluster scaffold protein carrying a [4Fe-4S]2+ cluster + 2 S-Adenosyl-L-methionine + 2 Reduced [2Fe-2S] ferredoxin + 8 H+ <=> Dihydrolipoylprotein + [Fe-S] cluster scaffold protein + 2 Hydrogen sulfide + 4 Fe2+ + 2 L-Methionine + 2 5'-Deoxyadenosine + 2 Oxidized [2Fe-2S] ferredoxin (R12424, EC 2.8.1.8). Catalysed by lipoyl synthase: lipA (I6J10_01675).
3) Dihydrolipoylprotein => Enzyme N6-(dihydrolipoyl)lysine. Dihydrolipoylprotein + Lipoyl-carrier protein E2 <=> Glycine cleavage system H + Enzyme N6-(dihydrolipoyl)lysine (R12432, EC 2.3.1.204). Catalysed by lipoyl-[GcvH]:protein N-lipoyltransferase: I6J10_12150.

[Reaction sequence 12 (genes listed for only part of it)]
1) L-Glutamate => L-Glutamyl-tRNA(Glu). tRNA(Glu) + L-Glutamate + ATP <=> L-Glutamyl-tRNA(Glu) + Diphosphate + AMP (R05578, EC 6.1.1.24). Catalysed by nondiscriminating glutamyl-tRNA synthetase: I6J10_11865.
2) L-Glutamyl-tRNA(Glu) => (S)-4-Amino-5-oxopentanoate. Reaction R04109 (I6J10_05855), as in step 1 of reaction sequence 3.
3) (S)-4-Amino-5-oxopentanoate => 5-Aminolevulinate. Reaction R02272 (hemL, I6J10_06995), as in step 2 of reaction sequence 3.
4) 5-Aminolevulinate => Porphobilinogen. Reaction R00036 (hemB), as in step 3 of reaction sequence 3.
5) Porphobilinogen => Hydroxymethylbilane. Reaction R00084 (hemC), as in step 4 of reaction sequence 3.
6) Hydroxymethylbilane => Uroporphyrinogen III. Reaction R03165 (I6J10_05840), as in step 5 of reaction sequence 3.
7) Uroporphyrinogen III => Coproporphyrinogen III. Reaction R03197 (hemE), as in step 6 of reaction sequence 3.
8) Coproporphyrinogen III => Protoporphyrinogen IX. Reaction R03220 or R06895. No gene is listed for this step.
9) Protoporphyrinogen IX => Protoporphyrin. Protoporphyrinogen IX + 3 Oxygen <=> Protoporphyrin + 3 Hydrogen peroxide (R03222, EC 1.3.3.4). Catalysed by protoporphyrinogen/coproporphyrinogen III oxidase: I6J10_06615.
10) Protoporphyrin => Heme. Protoporphyrin + Fe2+ <=> Heme + 2 H+ (R00310, EC 4.98.1.1). Catalysed by protoporphyrin/coproporphyrin ferrochelatase: I6J10_06620.

[Reaction sequence 13 (genes listed for only part of it)]
1) Malonyl-[acyl-carrier protein] => Malonyl-[acp] methyl ester. Reaction R09543. No gene is listed for this step.
2) Malonyl-[acp] methyl ester => 3-Ketoglutaryl-[acp] methyl ester. Malonyl-[acp] methyl ester + Malonyl-[acyl-carrier protein] <=> 3-Ketoglutaryl-[acp] methyl ester + CO2 + Acyl-carrier protein (R10115, EC 2.3.1.179). Catalysed by 3-oxoacyl-[acyl-carrier-protein] synthase II: fabF (I6J10_01975).
3) 3-Ketoglutaryl-[acp] methyl ester => 3-Hydroxyglutaryl-[acp] methyl ester. 3-Ketoglutaryl-[acp] methyl ester + NADPH + H+ <=> 3-Hydroxyglutaryl-[acp] methyl ester + NADP+ (R10116, EC 1.1.1.100). Catalysed by 3-oxoacyl-[acyl-carrier protein] reductase: fabG (I6J10_03315), I6J10_03660, I6J10_10395.
4) 3-Hydroxyglutaryl-[acp] methyl ester => Enoylglutaryl-[acp] methyl ester. 3-Hydroxyglutaryl-[acp] methyl ester <=> Enoylglutaryl-[acp] methyl ester + H2O (R10117, EC 4.2.1.59). Catalysed by 3-hydroxyacyl-[acyl-carrier-protein] dehydratase: fabZ (I6J10_07840).
5) Enoylglutaryl-[acp] methyl ester => Glutaryl-[acp] methyl ester. Enoylglutaryl-[acp] methyl ester + NADPH + H+ <=> Glutaryl-[acp] methyl ester + NADP+ (R10118, EC 1.3.1.10). Catalysed by enoyl-[acyl-carrier protein] reductase I: fabI (I6J10_02095).
6) Glutaryl-[acp] methyl ester => 3-Ketopimeloyl-[acp] methyl ester. Glutaryl-[acp] methyl ester + Malonyl-[acyl-carrier protein] <=> 3-Ketopimeloyl-[acp] methyl ester + CO2 + Acyl-carrier protein (R10119, EC 2.3.1.179). Catalysed by 3-oxoacyl-[acyl-carrier-protein] synthase II: fabF.
7) 3-Ketopimeloyl-[acp] methyl ester => 3-Hydroxypimeloyl-[acp] methyl ester. 3-Ketopimeloyl-[acp] methyl ester + NADPH + H+ <=> 3-Hydroxypimeloyl-[acp] methyl ester + NADP+ (R10120, EC 1.1.1.100). Catalysed by 3-oxoacyl-[acyl-carrier protein] reductase: fabG, I6J10_03660, I6J10_10395.
8) 3-Hydroxypimeloyl-[acp] methyl ester => Enoylpimeloyl-[acp] methyl ester. 3-Hydroxypimeloyl-[acp] methyl ester <=> Enoylpimeloyl-[acp] methyl ester + H2O (R10121, EC 4.2.1.59). Catalysed by 3-hydroxyacyl-[acyl-carrier-protein] dehydratase: fabZ.
9) Enoylpimeloyl-[acp] methyl ester => Pimeloyl-[acyl-carrier protein] methyl ester. Enoylpimeloyl-[acp] methyl ester + NADPH + H+ <=> Pimeloyl-[acyl-carrier protein] methyl ester + NADP+ (R10122, EC 1.3.1.10). Catalysed by enoyl-[acyl-carrier protein] reductase I: fabI.
10) Pimeloyl-[acyl-carrier protein] methyl ester => Pimeloyl-[acyl-carrier protein]. Reaction R09725. No gene is listed for this step.

[Reaction sequence 14 (genes listed for only part of it)]
1) GTP => 2,5-Diamino-6-(5-phospho-D-ribosylamino)pyrimidin-4(3H)-one. Reaction R00425 (ribB), as in step 1 of reaction sequence 1.
2) 2,5-Diamino-6-(5-phospho-D-ribosylamino)pyrimidin-4(3H)-one => Dihydroneopterin phosphate. Reaction R11072. No gene is listed for this step.
3) Dihydroneopterin phosphate => 7,8-Dihydroneopterin. Reaction R04621. No gene is listed for this step.
4) 7,8-Dihydroneopterin => 6-(Hydroxymethyl)-7,8-dihydropterin. 7,8-Dihydroneopterin <=> Glycolaldehyde + 6-(Hydroxymethyl)-7,8-dihydropterin (R03504, EC 4.1.2.25). Catalysed by 7,8-dihydroneopterin aldolase/epimerase/oxygenase: folB (I6J10_11705).
5) 6-(Hydroxymethyl)-7,8-dihydropterin => 6-Hydroxymethyl-7,8-dihydropterin diphosphate. ATP + 6-(Hydroxymethyl)-7,8-dihydropterin <=> AMP + 6-Hydroxymethyl-7,8-dihydropterin diphosphate (R03503, EC 2.7.6.3). Catalysed by 2-amino-4-hydroxy-6-hydroxymethyldihydropteridine diphosphokinase: folK (I6J10_11710).
6) From the product of step 4: 6-(Hydroxymethyl)-7,8-dihydropterin => Dihydropteroate. 6-(Hydroxymethyl)-7,8-dihydropterin + 4-Aminobenzoate <=> Dihydropteroate + H2O (R03066, EC 2.5.1.15). Catalysed by dihydropteroate synthase: folP (I6J10_11700).
7) From the product of step 5: 6-Hydroxymethyl-7,8-dihydropterin diphosphate => Dihydropteroate. 6-Hydroxymethyl-7,8-dihydropterin diphosphate + 4-Aminobenzoate <=> Diphosphate + Dihydropteroate (R03067, EC 2.5.1.15). Catalysed by dihydropteroate synthase: folP.
8) Dihydropteroate => Dihydrofolate. ATP + Dihydropteroate + L-Glutamate <=> ADP + Orthophosphate + Dihydrofolate (R02237, EC 6.3.2.12, 6.3.2.17). Catalysed by dihydrofolate synthase / folylpolyglutamate synthase: I6J10_05815.
9) Dihydrofolate <=> Tetrahydrofolate. Tetrahydrofolate + NAD+ <=> Dihydrofolate + NADH + H+ (R00936, EC 1.5.1.3). Catalysed by dihydrofolate reductase: I6J10_04580. Alternatively: Tetrahydrofolate + NADP+ <=> Dihydrofolate + NADPH + H+ (R00939, EC 1.5.1.3). Catalysed by dihydrofolate reductase: I6J10_04580.

[Reaction sequence 15 (genes listed for only part of it)]
1) Sulfur-carrier protein => Adenylyl-[sulfur-carrier protein]. Sulfur-carrier protein + ATP <=> Adenylyl-[sulfur-carrier protein] + Diphosphate (R07459, EC 2.7.7.73). Catalysed by sulfur carrier protein ThiS adenylyltransferase: I6J10_09715.
2) Adenylyl-[sulfur-carrier protein] => Thiocarboxy-[sulfur-carrier protein]. [Enzyme]-S-sulfanylcysteine + Adenylyl-[sulfur-carrier protein] + Reduced acceptor <=> AMP + Thiocarboxy-[sulfur-carrier protein] + [Enzyme]-cysteine + Acceptor (R07461, EC 2.8.1.4). Catalysed by tRNA uracil 4-sulfurtransferase: thiI (I6J10_06085).
3) New starting compound: Glycine => Iminoglycine. Glycine + Oxygen <=> Iminoglycine + Hydrogen peroxide (R07463, EC 1.4.3.19). Catalysed by glycine oxidase: thiO (I6J10_09700).
4) 1-Deoxy-D-xylulose 5-phosphate + Iminoglycine + Thiocarboxy-[sulfur-carrier protein] => 2-[(2R,5Z)-2-Carboxy-4-methylthiazol-5(2H)-ylidene]ethyl phosphate. 1-Deoxy-D-xylulose 5-phosphate + Iminoglycine + Thiocarboxy-[sulfur-carrier protein] <=> 2-[(2R,5Z)-2-Carboxy-4-methylthiazol-5(2H)-ylidene]ethyl phosphate + Sulfur-carrier protein + 2 H2O (R10247, EC 2.8.1.10). Catalysed by thiazole synthase: I6J10_09710.
5) 2-[(2R,5Z)-2-Carboxy-4-methylthiazol-5(2H)-ylidene]ethyl phosphate <=> 2-(2-Carboxy-4-methylthiazol-5-yl)ethyl phosphate (R09977, EC 5.3.99.10). Catalysed by thiazole tautomerase (transcriptional regulator TenI): I6J10_09695.
6) New starting compound: Aminoimidazole ribotide => 4-Amino-2-methyl-5-(phosphooxymethyl)pyrimidine. Reaction R03472. No gene is listed for this step.
7) 4-Amino-2-methyl-5-(phosphooxymethyl)pyrimidine => 4-Amino-5-hydroxymethyl-2-methylpyrimidine diphosphate. ATP + 4-Amino-2-methyl-5-(phosphooxymethyl)pyrimidine <=> ADP + 4-Amino-5-hydroxymethyl-2-methylpyrimidine diphosphate (R04509, EC 2.7.4.7). Catalysed by hydroxymethylpyrimidine/phosphomethylpyrimidine kinase: thiD (I6J10_07820).
8) 4-Amino-5-hydroxymethyl-2-methylpyrimidine diphosphate + 2-(2-Carboxy-4-methylthiazol-5-yl)ethyl phosphate => Thiamin monophosphate. 4-Amino-5-hydroxymethyl-2-methylpyrimidine diphosphate + 2-(2-Carboxy-4-methylthiazol-5-yl)ethyl phosphate <=> Thiamin monophosphate + Diphosphate + CO2 (R10712, EC 2.5.1.3). Catalysed by thiamine-phosphate pyrophosphorylase: I6J10_07810.
9) Thiamin monophosphate => Thiamin diphosphate. Reaction R00617. No gene is listed for this step.

[Reaction sequence 16]
1) L-Glutamine => Carbamoyl phosphate. 2 ATP + L-Glutamine + HCO3- + H2O <=> 2 ADP + Orthophosphate + L-Glutamate + Carbamoyl phosphate (R00575, EC 6.3.5.5). Catalysed by carbamoyl-phosphate synthase large subunit: carB (I6J10_03130); carbamoyl-phosphate synthase small subunit: carA (I6J10_03125).
2) Carbamoyl phosphate => N-Carbamoyl-L-aspartate. Carbamoyl phosphate + L-Aspartate <=> Orthophosphate + N-Carbamoyl-L-aspartate (R01397, EC 2.1.3.2). Catalysed by aspartate carbamoyltransferase catalytic subunit: I6J10_03115.
3) N-Carbamoyl-L-aspartate => (S)-Dihydroorotate. (S)-Dihydroorotate + H2O <=> N-Carbamoyl-L-aspartate (R01993, EC 3.5.2.3). Catalysed by dihydroorotase: I6J10_03120.
4) (S)-Dihydroorotate => Orotate. (S)-Dihydroorotate + NAD+ <=> Orotate + H+ + NADH (R01869, EC 1.3.1.14). Catalysed by dihydroorotate dehydrogenase electron transfer subunit: I6J10_03135; dihydroorotate dehydrogenase (NAD+) catalytic subunit: I6J10_03140.
5) Orotate + 5-Phospho-alpha-D-ribose 1-diphosphate => Orotidine 5'-phosphate. Orotidine 5'-phosphate + Diphosphate <=> Orotate + 5-Phospho-alpha-D-ribose 1-diphosphate (R01870, EC 2.4.2.10). Catalysed by orotate phosphoribosyltransferase: I6J10_03150.
6) Orotidine 5'-phosphate => UMP. Orotidine 5'-phosphate <=> UMP + CO2 (R00965, EC 4.1.1.23). Catalysed by orotidine-5'-phosphate decarboxylase: pyrF (I6J10_03145).

[Reaction sequence 17 (genes listed for only part of it)]
1) L-Tryptophan => L-Formylkynurenine. L-Tryptophan + Oxygen <=> L-Formylkynurenine (R00678, EC 1.13.11.11). Catalysed by tryptophan 2,3-dioxygenase: I6J10_09840.
2) L-Formylkynurenine => L-Kynurenine. L-Formylkynurenine + H2O <=> Formate + L-Kynurenine (R01959, EC 3.5.1.9). Catalysed by arylformamidase: I6J10_09845.
3) L-Kynurenine => 3-Hydroxy-L-kynurenine. Reaction R01960. No gene is listed for this step.
4) 3-Hydroxy-L-kynurenine => 3-Hydroxyanthranilate. 3-Hydroxy-L-kynurenine + H2O <=> 3-Hydroxyanthranilate + L-Alanine (R02668, EC 3.7.1.3). Catalysed by kynureninase: kynU (I6J10_09805).
5) 3-Hydroxyanthranilate => 2-Amino-3-carboxymuconate semialdehyde. Reaction R02665. No gene is listed for this step.
6) 2-Amino-3-carboxymuconate semialdehyde => Quinolinate. Quinolinate + H2O <=> 2-Amino-3-carboxymuconate semialdehyde (R04293). Non-enzymatic.
7) Quinolinate => Nicotinate D-ribonucleotide. Reaction R03348. No gene is listed for this step.
8) Nicotinate D-ribonucleotide => Deamino-NAD+. ATP + Nicotinate D-ribonucleotide <=> Diphosphate + Deamino-NAD+ (R03005, EC 2.7.7.18). Catalysed by nicotinate-nucleotide adenylyltransferase: nadD (I6J10_05480).
9) Deamino-NAD+ => NAD+. ATP + Deamino-NAD+ + Ammonia <=> AMP + Diphosphate + NAD+ (R00189, EC 6.3.1.5). Catalysed by NAD+ synthase: nadE (I6J10_07265).

[Further reactions]
  2-Methoxy-6-all-trans-polyprenyl-1,4-benzoquinol => 5-Methoxy-2-methyl-3-(all-trans-polyprenyl)benzene-1,4-diol. S-Adenosyl-L-methionine + 2-Methoxy-6-all-trans-polyprenyl-1,4-benzoquinol <=> S-Adenosyl-L-homocysteine + 5-Methoxy-2-methyl-3-(all-trans-polyprenyl)benzene-1,4-diol (R09737, EC 2.1.1.201). Catalysed by demethylmenaquinone methyltransferase / 2-methoxy-6-polyprenyl-1,4-benzoquinol methylase: I6J10_04790.
  D-Fructose 6-phosphate => D-Mannose 6-phosphate. D-Mannose 6-phosphate <=> D-Fructose 6-phosphate (R00772, EC 5.3.1.8). Catalysed by mannose-6-phosphate isomerase: manA (I6J10_08185).
  D-Glucose 1-phosphate => UDP-glucose. UTP + D-Glucose 1-phosphate <=> Diphosphate + UDP-glucose (R00289, EC 2.7.7.9). Catalysed by UTP--glucose-1-phosphate uridylyltransferase: galU (I6J10_00215).
  Thiamine => Thiamin diphosphate. ATP + Thiamine <=> AMP + Thiamin diphosphate (R00619, EC 2.7.6.2). Catalysed by thiamine pyrophosphokinase: I6J10_03260.
  Dethiobiotin => Biotin. Dethiobiotin + Sulfur donor + 2 S-Adenosyl-L-methionine + 2 e- + 2 H+ <=> Biotin + 2 L-Methionine + 2 5'-Deoxyadenosine (R01078, EC 2.8.1.6). Catalysed by biotin synthase: bioB (I6J10_10105).
  3-Aminopropanal => beta-Alanine. 3-Aminopropanal + NAD+ + H2O <=> beta-Alanine + NADH + H+ (R00904, EC 1.2.1.3). Catalysed by aldehyde dehydrogenase (NAD+): I6J10_07965.
  [Lipoyl-carrier protein E2]-N6-octanoyl-L-lysine => Enzyme N6-(dihydrolipoyl)lysine. [Lipoyl-carrier protein E2]-N6-octanoyl-L-lysine + [Fe-S] cluster scaffold protein carrying a [4Fe-4S]2+ cluster + 2 S-Adenosyl-L-methionine + 2 Reduced [2Fe-2S] ferredoxin + 8 H+ <=> Enzyme N6-(dihydrolipoyl)lysine + [Fe-S] cluster scaffold protein + 2 Hydrogen sulfide + 4 Fe2+ + 2 L-Methionine + 2 5'-Deoxyadenosine + 2 Oxidized [2Fe-2S] ferredoxin (R12423, EC 2.8.1.8). Catalysed by lipoyl synthase: lipA.
  D-Ribose 5-phosphate + D-Glyceraldehyde 3-phosphate + L-Glutamine => Pyridoxal phosphate. D-Ribose 5-phosphate + D-Glyceraldehyde 3-phosphate + L-Glutamine <=> Pyridoxal phosphate + L-Glutamate + 3 H2O + Orthophosphate (R10089, EC 4.3.3.6). Catalysed by pyridoxal 5'-phosphate synthase pdxS subunit: pdxS (I6J10_11810); pyridoxal 5'-phosphate synthase pdxT subunit: pdxT (I6J10_11815).
  Chorismate => 4-Amino-4-deoxychorismate. Chorismate + L-Glutamine <=> 4-Amino-4-deoxychorismate + L-Glutamate (R01716, EC 2.6.1.85). Catalysed by para-aminobenzoate synthetase component II: I6J10_00940; para-aminobenzoate synthetase / 4-amino-4-deoxychorismate lyase: pabB (I6J10_00945).
  4-Amino-4-deoxychorismate => 4-Aminobenzoate. 4-Amino-4-deoxychorismate <=> 4-Aminobenzoate + Pyruvate (R05553, EC 4.1.3.38). Catalysed by para-aminobenzoate synthetase / 4-amino-4-deoxychorismate lyase: pabB.
  Heme => Heme O. Heme + H2O + trans,trans-Farnesyl diphosphate <=> Heme O + Diphosphate (R07411, EC 2.5.1.141). Catalysed by heme o synthase: I6J10_02755.
  Heme O => Heme A. Heme O + H2O + 2 Acceptor <=> Heme A + 2 Reduced acceptor (R07412, EC 1.17.99.9). Catalysed by heme a synthase: I6J10_02750.
  GTP => 7,8-Dihydroneopterin 3'-triphosphate. GTP + H2O <=> 7,8-Dihydroneopterin 3'-triphosphate + Formate (R00424, EC 3.5.4.16). Catalysed by GTP cyclohydrolase IB: I6J10_12035.
  7,8-Dihydroneopterin 3'-triphosphate => 6-Pyruvoyltetrahydropterin. 7,8-Dihydroneopterin 3'-triphosphate <=> 6-Pyruvoyltetrahydropterin + Triphosphate (R04286, EC 4.2.3.12). Catalysed by 6-pyruvoyltetrahydropterin/6-carboxytetrahydropterin synthase: queD (I6J10_00930).
  4-Methyl-5-(2-phosphooxyethyl)thiazole + 4-Amino-5-hydroxymethyl-2-methylpyrimidine diphosphate => Thiamin monophosphate. 4-Amino-5-hydroxymethyl-2-methylpyrimidine diphosphate + 4-Methyl-5-(2-phosphooxyethyl)thiazole <=> Diphosphate + Thiamin monophosphate (R03223, EC 2.5.1.3). Catalysed by thiamine-phosphate pyrophosphorylase: I6J10_07810.
  NAD+ => NADP+. ATP + NAD+ <=> ADP + NADP+ (R00104, EC 2.7.1.23). Catalysed by NAD+ kinase: I6J10_02075, I6J10_06075.
  Dihydrofolate <=> Folate. Dihydrofolate + NAD+ <=> Folate + NADH + H+ (R02235, EC 1.5.1.3). Catalysed by dihydrofolate reductase: I6J10_04580.
  Folate => Tetrahydrofolate. Tetrahydrofolate + 2 NAD+ <=> Folate + 2 NADH + 2 H+ (R00937, EC 1.5.1.3). Catalysed by dihydrofolate reductase: I6J10_04580.
  Tetrahydrofolate <=> THF-L-glutamate. ATP + Tetrahydrofolate + L-Glutamate <=> ADP + Orthophosphate + THF-L-glutamate (R00942, EC 6.3.2.17). Catalysed by dihydrofolate synthase / folylpolyglutamate synthase: I6J10_05815.
  Folate => Tetrahydrofolate. Tetrahydrofolate + 2 NADP+ <=> Folate + 2 NADPH + 2 H+ (R00940, EC 1.5.1.3). Catalysed by dihydrofolate reductase: I6J10_04580.
  Dihydrofolate <=> Folate. Dihydrofolate + NADP+ <=> Folate + NADPH + H+ (R02236, EC 1.5.1.3). Catalysed by dihydrofolate reductase: I6J10_04580.
  Thiamine => 5-(2-Hydroxyethyl)-4-methylthiazole + 4-Amino-5-hydroxymethyl-2-methylpyrimidine. Thiamine + H2O <=> 4-Amino-5-hydroxymethyl-2-methylpyrimidine + 5-(2-Hydroxyethyl)-4-methylthiazole + H+ (R02133, EC 3.5.99.2). Catalysed by thiaminase (transcriptional activator TenA): tenA (I6J10_09925).
  4-Amino-5-hydroxymethyl-2-methylpyrimidine => 4-Amino-2-methyl-5-(phosphooxymethyl)pyrimidine. ATP + 4-Amino-5-hydroxymethyl-2-methylpyrimidine <=> ADP + 4-Amino-2-methyl-5-(phosphooxymethyl)pyrimidine (R03471, EC 2.7.1.49). Catalysed by hydroxymethylpyrimidine/phosphomethylpyrimidine kinase: thiD.
  5-(2-Hydroxyethyl)-4-methylthiazole => 4-Methyl-5-(2-phosphooxyethyl)thiazole. ATP + 5-(2-Hydroxyethyl)-4-methylthiazole <=> ADP + 4-Methyl-5-(2-phosphooxyethyl)thiazole (R04448, EC 2.7.1.50). Catalysed by hydroxyethylthiazole kinase: thiM (I6J10_07815).
  Enzyme N6-(dihydrolipoyl)lysine <=> Enzyme N6-(lipoyl)lysine. Enzyme N6-(dihydrolipoyl)lysine + NAD+ <=> Enzyme N6-(lipoyl)lysine + NADH + H+ (R07618, EC 1.8.1.4). Catalysed by dihydrolipoyl dehydrogenase: lpdA (I6J10_02655), lpdA (I6J10_05010).
  Pyridoxal <=> Pyridoxal phosphate. ATP + Pyridoxal <=> ADP + Pyridoxal phosphate (R00174, EC 2.7.1.35). Catalysed by pyridoxine kinase: thiD (I6J10_12075).
  L-Methionine => S-Adenosyl-L-methionine. Orthophosphate + Diphosphate + S-Adenosyl-L-methionine <=> ATP + L-Methionine + H2O (R00177, EC 2.5.1.6). Catalysed by S-adenosylmethionine synthetase: I6J10_06515.
  Nicotinate => Nicotinate D-ribonucleotide. Nicotinate D-ribonucleotide + Diphosphate + ADP + Orthophosphate <=> Nicotinate + 5-Phospho-alpha-D-ribose 1-diphosphate + ATP + H2O + H+ (R01724, EC 6.3.4.21). Catalysed by nicotinate phosphoribosyltransferase: I6J10_07270.
  Pyridoxine <=> Pyridoxine phosphate. ATP + Pyridoxine <=> ADP + Pyridoxine phosphate (R01909, EC 2.7.1.35). Catalysed by pyridoxine kinase: thiD.
  L-Cysteine => [Enzyme]-S-sulfanylcysteine. [Enzyme]-cysteine + L-Cysteine <=> [Enzyme]-S-sulfanylcysteine + L-Alanine (R07460, EC 2.8.1.7). Catalysed by cysteine desulfurase: I6J10_05605, I6J10_06090.
  Octanoic acid => [Lipoyl-carrier protein E2]-N6-octanoyl-L-lysine. ATP + Octanoic acid + Lipoyl-carrier protein E2 <=> [Lipoyl-carrier protein E2]-N6-octanoyl-L-lysine + AMP + Diphosphate (R12429, EC 6.3.1.20). Catalysed by lipoate---protein ligase: I6J10_02185.
  7,8-Dihydrobiopterin => Tetrahydrobiopterin. Tetrahydrobiopterin + NADP+ <=> 7,8-Dihydrobiopterin + NADPH + H+ (R11765, EC 1.5.1.3). Catalysed by dihydrofolate reductase: I6J10_04580.
  THF-polyglutamate <=> THF-polyglutamate. ATP + THF-polyglutamate(n) + L-Glutamate <=> ADP + Orthophosphate + THF-polyglutamate(n+1) (R04241, EC 6.3.2.17). Catalysed by dihydrofolate synthase / folylpolyglutamate synthase: I6J10_05815.

Name of this pathway: Biosynthesis of cofactors - Mammaliicoccus vitulinus
KEGG pathway mvt01240
Class: Pathway map

[Modules complete in this genome]
  Riboflavin biosynthesis, plants and bacteria, GTP => riboflavin/FMN/FAD (M00125)
  Adenine ribonucleotide biosynthesis, IMP => ADP,ATP (M00049)
  Pyrimidine ribonucleotide biosynthesis, UMP => UDP/UTP,CDP/CTP (M00052)
  C1-unit interconversion, prokaryotes (M00140)
  Menaquinone biosynthesis, chorismate (+ polyprenyl-PP) => menaquinol (M00116)
  Pantothenate biosynthesis, valine/L-aspartate => pantothenate (M00119)
  Coenzyme A biosynthesis, pantothenate => CoA (M00120)
  Siroheme biosynthesis, glutamyl-tRNA => siroheme (M00846)
  Lipoic acid biosynthesis, animals and bacteria, octanoyl-ACP => dihydrolipoyl-H => dihydrolipoyl-E2 (M00883)
  Molybdenum cofactor biosynthesis, GTP => molybdenum cofactor (M00880)
  Heme biosynthesis, bacteria, glutamyl-tRNA => coproporphyrin III => heme (M00926)
  Pyridoxal phosphate biosynthesis, R5P + glyceraldehyde-3P + glutamine => pyridoxal-P (M00916)
